Tetrahydrobiopterin metabolism in Escherichia fergusonii ATCC 35469
Subsystem of AGORA 1.03 Escherichia fergusonii ATCC 35469, a genome-scale metabolic model of Escherichia fergusonii ATCC 35469. It holds 3 reactions and 2 genes.

reaction | equation | compartment | EC | gene rule | PMID
DHPR: 6, 7-Dihydropteridine Reductase | 6,7-dihydrobiopterin + H+ + NADH -> NAD+ + 5,6,7,8-tetrahydrobiopterin | cytosol | 1.5.1.34 | g.2499.peg.1993 | -
GTPCI: GTP Cyclohydrolase I | GTP + H2O -> 7,8-dihydroneopterin 3-triphosphate(4-) + Formate + H+ | cytosol | 3.5.4.16 | 585054.5.peg.2156 | -
r0398: NADPH:6, 7-Dihydropteridine Oxidoreductase Ec:1.5.1.34 | 6,7-dihydrobiopterin + H+ + NADPH -> NADP+ + 5,6,7,8-tetrahydrobiopterin | cytosol | - | g.2499.peg.1993 | -

Genes: g.2499.peg.1993, 585054.5.peg.2156